One subsystem of filtered-Reactions.tbl (DriesClose/Validation-PaRMMoSaHN), a genome-scale metabolic model of an organism or community that the file does not name: 17 reactions and 3 genes.

reaction | equation | compartment | EC | gene rule | PMID
ATP:2'-deoxy-5-hydroxymethylcytidine-5'-diphosphate phosphotransferase | ATP + 2'-Deoxy-5-hydroxymethylcytidine-5'-diphosphate <-> ADP + 2'-Deoxy-5-hydroxymethylcytidine-5'-triphosphate | cytosol | 2.7.4.6 | BCPNCO_15880 | -
ATP:UDP phosphotransferase | ATP + UDP <-> ADP + UTP | cytosol | 2.7.4.6 | BCPNCO_15880 | -
ATP:GDP phosphotransferase | ATP + GDP <-> ADP + GTP | cytosol | 2.7.4.6 | BCPNCO_15880 | -
ATP:nucleoside-diphosphate phosphotransferase | ATP + NDP <-> ADP + NTP | cytosol | 2.7.4.6 | BCPNCO_15880 | -
ATP:CDP phosphotransferase | ATP + CDP <-> ADP + CTP | cytosol | 2.7.4.6 | BCPNCO_15880 | -
ATP:IDP phosphotransferase | ATP + IDP <-> ADP + ITP | cytosol | 2.7.4.6 | BCPNCO_15880 | -
ATP:dTDP phosphotransferase | ATP + dTDP <-> ADP + TTP | cytosol | 2.7.4.6 | BCPNCO_15880 | -
ATP:dIDP phosphotransferase | ATP + dIDP <-> ADP + dITP | cytosol | 2.7.4.6 | BCPNCO_15880 | -
ATP:dADP phosphotransferase | ATP + dADP <-> ADP + dATP | cytosol | 2.7.4.6 | BCPNCO_15880 | -
ATP:dGDP phosphotransferase | ATP + dGDP <-> ADP + dGTP | cytosol | 2.7.4.6 | BCPNCO_15880 | -
ATP:dCDP phosphotransferase | ATP + dCDP <-> ADP + dCTP | cytosol | 2.7.4.6 | BCPNCO_15880 | -
ATP:dUDP phosphotransferase | ATP + dUDP <-> ADP + dUTP | cytosol | 2.7.4.6 | BCPNCO_15880 | -
2'-Deoxyadenosine 5'-diphosphate:oxidized-thioredoxin 2'-oxidoreductase | ADP + trdrd -> H2O + dADP + trdox | cytosol | 1.17.4.1 | BCPNCO_16745 and BCPNCO_16750 | -
2'-Deoxyribonucleoside diphosphate:oxidized-thioredoxin 2'-oxidoreductase | H2O + trdox + 2'-Deoxyribonucleoside diphosphate <-> trdrd + Ribonucleoside diphosphate | cytosol | 1.17.4.1 | BCPNCO_16745 and BCPNCO_16750 | -
2'-Deoxyguanosine 5'-diphosphate:oxidized-thioredoxin 2'-oxidoreductase | GDP + trdrd -> H2O + dGDP + trdox | cytosol | 1.17.4.1 | BCPNCO_16745 and BCPNCO_16750 | -
2'-Deoxyuridine 5'-diphosphate:oxidized-thioredoxin 2'-oxidoreductase | UDP + trdrd -> H2O + dUDP + trdox | cytosol | 1.17.4.1 | BCPNCO_16745 and BCPNCO_16750 | -
2'-Deoxycytidine diphosphate:oxidized-thioredoxin 2'-oxidoreductase | CDP + trdrd -> H2O + dCDP + trdox | cytosol | 1.17.4.1 | BCPNCO_16745 and BCPNCO_16750 | -

Genes: BCPNCO_15880, BCPNCO_16745, BCPNCO_16750

Subsystem: guanosine deoxyribonucleotides de novo biosynthesis I